Water-water cycle in an organism or community that the file does not name (part 12 of 19)
Subsystem of Model Exported from COBRA Toolbox (emilpaulitz/PCM), a genome-scale metabolic model of an organism or community that the file does not name. It holds 8 reactions and 61 genes.

(continued) AtCg00560 and AtCg00570 and AtCg00580 and AtCg00690 and AtCg00700) or (ATTaz_0_CG10190 and ATTaz_0_CG10250 and ATTaz_0_CG10360 and ATTaz_0_CG10560 and ATTaz_0_CG10710 and ATTaz_0_1G42060 and ATTaz_0_1G59500 and ATTaz_0_1G70150 and ATTaz_0_2G13910 and ATTaz_0_2G29660 and ATTaz_0_2G29860 and ATTaz_0_3G30370 and ATTaz_0_3G46400 and ATTaz_0_4G28460 and AtCg00070 and AtCg00080 and AtCg00220 and AtCg00300 and AtCg00550 and AtCg00560 and AtCg00570 and AtCg00580 and AtCg00690 and AtCg00700) or (ATTaz_0_CG10050 and ATTaz_0_CG10250 and ATTaz_0_CG10360 and ATTaz_0_CG10700 and ATTaz_0_CG10710 and ATTaz_0_1G42060 and ATTaz_0_1G59500 and ATTaz_0_1G70150 and ATTaz_0_2G13910 and ATTaz_0_2G29660 and ATTaz_0_2G29860 and ATTaz_0_3G30370 and ATTaz_0_3G46400 and ATTaz_0_4G28460 and AtCg00070 and AtCg00080 and AtCg00220 and AtCg00300 and AtCg00550 and AtCg00560 and AtCg00570 and AtCg00580 and AtCg00690 and AtCg00700) or (ATTaz_0_CG10110 and ATTaz_0_CG10310 and ATTaz_0_CG10360 and ATTaz_0_CG10570 and ATTaz_0_CG10700 and ATTaz_0_1G42060 and ATTaz_0_1G59500 and ATTaz_0_1G70150 and ATTaz_0_2G13910 and ATTaz_0_2G29660 and ATTaz_0_2G29860 and ATTaz_0_3G30370 and ATTaz_0_3G46400 and ATTaz_0_4G28460 and AtCg00070 and AtCg00080 and AtCg00220 and AtCg00300 and AtCg00550 and AtCg00560 and AtCg00570 and AtCg00580 and AtCg00690 and AtCg00700) or (ATTaz_0_CG10110 and ATTaz_0_CG10310 and ATTaz_0_CG10360 and ATTaz_0_CG10560 and ATTaz_0_CG10710 and ATTaz_0_1G42060 and ATTaz_0_1G59500 and ATTaz_0_1G70150 and ATTaz_0_2G13910 and ATTaz_0_2G29660 and ATTaz_0_2G29860 and ATTaz_0_3G30370 and ATTaz_0_3G46400 and ATTaz_0_4G28460 and AtCg00070 and AtCg00080 and AtCg00220 and AtCg00300 and AtCg00550 and AtCg00560 and AtCg00570 and AtCg00580 and AtCg00690 and AtCg00700) or (ATTaz_0_CG10190 and ATTaz_0_CG10310 and ATTaz_0_CG10360 and ATTaz_0_CG10560 and ATTaz_0_CG10570 and ATTaz_0_1G42060 and ATTaz_0_1G59500 and ATTaz_0_1G70150 and ATTaz_0_2G13910 and ATTaz_0_2G29660 and ATTaz_0_2G29860 and ATTaz_0_3G30370 and ATTaz_0_3G46400 and ATTaz_0_4G28460 and AtCg00070 and AtCg00080 and AtCg00220 and AtCg00300 and AtCg00550 and AtCg00560 and AtCg00570 and AtCg00580 and AtCg00690 and AtCg00700) or (ATTaz_0_CG10110 and ATTaz_0_CG10250 and ATTaz_0_CG10360 and ATTaz_0_CG10570 and ATTaz_0_CG10700 and ATTaz_0_1G42060 and ATTaz_0_1G59500 and ATTaz_0_1G70150 and ATTaz_0_2G13910 and ATTaz_0_2G29660 and ATTaz_0_2G29860 and ATTaz_0_3G30370 and ATTaz_0_3G46400 and ATTaz_0_4G28460 and AtCg00070 and AtCg00080 and AtCg00220 and AtCg00300 and AtCg00550 and AtCg00560 and AtCg00570 and AtCg00580 and AtCg00690 and AtCg00700) or (ATTaz_0_CG10110 and ATTaz_0_CG10250 and ATTaz_0_CG10360 and ATTaz_0_CG10560 and ATTaz_0_CG10710 and ATTaz_0_1G42060 and ATTaz_0_1G59500 and ATTaz_0_1G70150 and ATTaz_0_2G13910 and ATTaz_0_2G29660 and ATTaz_0_2G29860 and ATTaz_0_3G30370 and ATTaz_0_3G46400 and ATTaz_0_4G28460 and AtCg00070 and AtCg00080 and AtCg00220 and AtCg00300 and AtCg00550 and AtCg00560 and AtCg00570 and AtCg00580 and AtCg00690 and AtCg00700) or (ATTaz_0_CG10050 and ATTaz_0_CG10310 and ATTaz_0_CG10360 and ATTaz_0_CG10570 and ATTaz_0_CG10700 and ATTaz_0_1G42060 and ATTaz_0_1G59500 and ATTaz_0_1G70150 and ATTaz_0_2G13910 and ATTaz_0_2G29660 and ATTaz_0_2G29860 and ATTaz_0_3G30370 and ATTaz_0_3G46400 and ATTaz_0_4G28460 and AtCg00070 and AtCg00080 and AtCg00220 and AtCg00300 and AtCg00550 and AtCg00560 and AtCg00570 and AtCg00580 and AtCg00690 and AtCg00700) or (ATTaz_0_CG10050 and ATTaz_0_CG10310 and ATTaz_0_CG10360 and ATTaz_0_CG10560 and ATTaz_0_CG10710 and ATTaz_0_1G42060 and ATTaz_0_1G59500 and ATTaz_0_1G70150 and ATTaz_0_2G13910 and ATTaz_0_2G29660 and ATTaz_0_2G29860 and ATTaz_0_3G30370 and ATTaz_0_3G46400 and ATTaz_0_4G28460 and AtCg00070 and AtCg00080 and AtCg00220 and AtCg00300 and AtCg00550 and AtCg00560 and AtCg00570 and AtCg00580 and AtCg00690 and AtCg00700) or (ATTaz_0_CG10190 and ATTaz_0_CG10250 and ATTaz_0_CG10360 and ATTaz_0_CG10560 and ATTaz_0_CG10570 and ATTaz_0_1G42060 and ATTaz_0_1G59500 and ATTaz_0_1G70150 and ATTaz_0_2G13910 and ATTaz_0_2G29660 and ATTaz_0_2G29860 and ATTaz_0_3G30370 and ATTaz_0_3G46400 and ATTaz_0_4G28460 and AtCg00070 and AtCg00080 and AtCg00220 and AtCg00300 and AtCg00550 and AtCg00560 and AtCg00570 and AtCg00580 and AtCg00690 and AtCg00700) or (ATTaz_0_CG10050 and ATTaz_0_CG10250 and ATTaz_0_CG10360 and ATTaz_0_CG10570 and ATTaz_0_CG10700 and ATTaz_0_1G42060 and ATTaz_0_1G59500 and ATTaz_0_1G70150 and ATTaz_0_2G13910 and ATTaz_0_2G29660 and ATTaz_0_2G29860 and ATTaz_0_3G30370 and ATTaz_0_3G46400 and ATTaz_0_4G28460 and AtCg00070 and AtCg00080 and AtCg00220 and AtCg00300 and AtCg00550 and AtCg00560 and AtCg00570 and AtCg00580 and AtCg00690 and AtCg00700) or (ATTaz_0_CG10050 and ATTaz_0_CG10250 and ATTaz_0_CG10360 and ATTaz_0_CG10560 and ATTaz_0_CG10710 and ATTaz_0_1G42060 and ATTaz_0_1G59500 and ATTaz_0_1G70150 and ATTaz_0_2G13910 and ATTaz_0_2G29660 and ATTaz_0_2G29860 and ATTaz_0_3G30370 and ATTaz_0_3G46400 and ATTaz_0_4G28460 and AtCg00070 and AtCg00080 and AtCg00220 and AtCg00300 and AtCg00550 and AtCg00560 and AtCg00570 and AtCg00580 and AtCg00690 and AtCg00700) or (ATTaz_0_CG10110 and ATTaz_0_CG10310 and ATTaz_0_CG10360 and ATTaz_0_CG10560 and ATTaz_0_CG10570 and ATTaz_0_1G42060 and ATTaz_0_1G59500 and ATTaz_0_1G70150 and ATTaz_0_2G13910 and ATTaz_0_2G29660 and ATTaz_0_2G29860 and ATTaz_0_3G30370 and ATTaz_0_3G46400 and ATTaz_0_4G28460 and AtCg00070 and AtCg00080 and AtCg00220 and AtCg00300 and AtCg00550 and AtCg00560 and AtCg00570 and AtCg00580 and AtCg00690 and AtCg00700) or (ATTaz_0_CG10110 and ATTaz_0_CG10250 and ATTaz_0_CG10360 and ATTaz_0_CG10560 and ATTaz_0_CG10570 and ATTaz_0_1G42060 and ATTaz_0_1G59500 and ATTaz_0_1G70150 and ATTaz_0_2G13910 and ATTaz_0_2G29660 and ATTaz_0_2G29860 and ATTaz_0_3G30370 and ATTaz_0_3G46400 and ATTaz_0_4G28460 and AtCg00070 and AtCg00080 and AtCg00220 and AtCg00300 and AtCg00550 and AtCg00560 and AtCg00570 and AtCg00580 and AtCg00690 and AtCg00700) or (ATTaz_0_CG10050 and ATTaz_0_CG10310 and ATTaz_0_CG10360 and ATTaz_0_CG10560 and ATTaz_0_CG10570 and ATTaz_0_1G42060 and ATTaz_0_1G59500 and ATTaz_0_1G70150 and ATTaz_0_2G13910 and ATTaz_0_2G29660 and ATTaz_0_2G29860 and ATTaz_0_3G30370 and ATTaz_0_3G46400 and ATTaz_0_4G28460 and AtCg00070 and AtCg00080 and AtCg00220 and AtCg00300 and AtCg00550 and AtCg00560 and AtCg00570 and AtCg00580 and AtCg00690 and AtCg00700) or (ATTaz_0_CG10050 and ATTaz_0_CG10250 and ATTaz_0_CG10360 and ATTaz_0_CG10560 and ATTaz_0_CG10570 and ATTaz_0_1G42060 and ATTaz_0_1G59500 and ATTaz_0_1G70150 and ATTaz_0_2G13910 and ATTaz_0_2G29660 and ATTaz_0_2G29860 and ATTaz_0_3G30370 and ATTaz_0_3G46400 and ATTaz_0_4G28460 and AtCg00070 and AtCg00080 and AtCg00220 and AtCg00300 and AtCg00550 and AtCg00560 and AtCg00570 and AtCg00580 and AtCg00690 and AtCg00700) or (ATTaz_0_CG10310 and ATTaz_0_CG10360 and ATTaz_0_CG10990 and ATTaz_0_CG11080 and ATTaz_0_CG11200 and ATTaz_0_1G42060 and ATTaz_0_1G59500 and ATTaz_0_1G70150 and ATTaz_0_2G13910 and ATTaz_0_2G29660 and ATTaz_0_2G29860 and ATTaz_0_3G30370 and ATTaz_0_3G46400 and ATTaz_0_4G14310 and AtCg00070 and AtCg00080 and AtCg00220 and AtCg00300 and AtCg00550 and AtCg00560 and AtCg00570 and AtCg00580 and AtCg00690 and AtCg00700) or (ATTaz_0_CG10250 and ATTaz_0_CG10360 and ATTaz_0_CG10990 and ATTaz_0_CG11080 and ATTaz_0_CG11200 and ATTaz_0_1G42060 and ATTaz_0_1G59500 and ATTaz_0_1G70150 and ATTaz_0_2G13910 and ATTaz_0_2G29660 and ATTaz_0_2G29860 and ATTaz_0_3G30370 and ATTaz_0_3G46400 and ATTaz_0_4G14310 and AtCg00070 and AtCg00080 and AtCg00220 and AtCg00300 and AtCg00550 and AtCg00560 and AtCg00570 and AtCg00580 and AtCg00690 and AtCg00700) or (ATTaz_0_CG10310 and ATTaz_0_CG10360 and ATTaz_0_CG10990 and ATTaz_0_CG11000 and ATTaz_0_CG11200 and ATTaz_0_1G42060 and ATTaz_0_1G59500 and ATTaz_0_1G70150 and ATTaz_0_2G13910 and ATTaz_0_2G29660 and ATTaz_0_2G29860 and ATTaz_0_3G30370 and ATTaz_0_3G46400 and ATTaz_0_4G14310 and AtCg00070 and AtCg00080 and AtCg00220 and AtCg00300 and AtCg00550 and AtCg00560 and AtCg00570 and AtCg00580 and AtCg00690 and AtCg00700) or (ATTaz_0_CG10310 and ATTaz_0_CG10360 and ATTaz_0_CG10850 and ATTaz_0_CG11080 and ATTaz_0_CG11200 and ATTaz_0_1G42060 and ATTaz_0_1G59500 and ATTaz_0_1G70150 and ATTaz_0_2G13910 and ATTaz_0_2G29660 and ATTaz_0_2G29860 and ATTaz_0_3G30370 and ATTaz_0_3G46400 and ATTaz_0_4G14310 and AtCg00070 and AtCg00080 and AtCg00220 and AtCg00300 and AtCg00550 and AtCg00560 and AtCg00570 and AtCg00580 and AtCg00690 and AtCg00700) or (ATTaz_0_CG10250 and ATTaz_0_CG10360 and ATTaz_0_CG10990 and ATTaz_0_CG11000 and ATTaz_0_CG11200 and ATTaz_0_1G42060 and ATTaz_0_1G59500 and ATTaz_0_1G70150 and ATTaz_0_2G13910 and ATTaz_0_2G29660 and ATTaz_0_2G29860 and ATTaz_0_3G30370 and ATTaz_0_3G46400 and ATTaz_0_4G14310 and AtCg00070 and AtCg00080 and AtCg00220 and AtCg00300 and AtCg00550 and AtCg00560 and AtCg00570 and AtCg00580 and AtCg00690 and AtCg00700) or (ATTaz_0_CG10250 and ATTaz_0_CG10360 and ATTaz_0_CG10850 and ATTaz_0_CG11080 and ATTaz_0_CG11200 and ATTaz_0_1G42060 and ATTaz_0_1G59500 and ATTaz_0_1G70150 and ATTaz_0_2G13910 and ATTaz_0_2G29660 and ATTaz_0_2G29860 and ATTaz_0_3G30370 and ATTaz_0_3G46400 and ATTaz_0_4G14310 and AtCg00070 and AtCg00080 and AtCg00220 and AtCg00300 and AtCg00550 and AtCg00560 and AtCg00570 and AtCg00580 and AtCg00690 and AtCg00700) or (ATTaz_0_CG10310 and ATTaz_0_CG10360 and ATTaz_0_CG10860 and ATTaz_0_CG10990 and ATTaz_0_CG11200 and ATTaz_0_1G42060 and ATTaz_0_1G59500 and ATTaz_0_1G70150 and ATTaz_0_2G13910 and ATTaz_0_2G29660 and ATTaz_0_2G29860 and ATTaz_0_3G30370 and ATTaz_0_3G46400 and ATTaz_0_4G14310 and AtCg00070 and AtCg00080 and AtCg00220 and AtCg00300 and AtCg00550 and AtCg00560 and AtCg00570 and AtCg00580 and AtCg00690 and AtCg00700) or (ATTaz_0_CG10310 and ATTaz_0_CG10360 and ATTaz_0_CG10850 and ATTaz_0_CG11000 and ATTaz_0_CG11200 and ATTaz_0_1G42060 and ATTaz_0_1G59500 and ATTaz_0_1G70150 and ATTaz_0_2G13910 and ATTaz_0_2G29660 and ATTaz_0_2G29860 and ATTaz_0_3G30370 and ATTaz_0_3G46400 and ATTaz_0_4G14310 and AtCg00070 and AtCg00080 and AtCg00220 and AtCg00300 and AtCg00550 and AtCg00560 and AtCg00570 and AtCg00580 and AtCg00690 and AtCg00700) or (ATTaz_0_CG10250 and ATTaz_0_CG10360 and ATTaz_0_CG10860 and ATTaz_0_CG10990 and ATTaz_0_CG11200 and ATTaz_0_1G42060 and ATTaz_0_1G59500 and ATTaz_0_1G70150 and ATTaz_0_2G13910 and ATTaz_0_2G29660 and ATTaz_0_2G29860 and ATTaz_0_3G30370 and ATTaz_0_3G46400 and ATTaz_0_4G14310 and AtCg00070 and AtCg00080 and AtCg00220 and AtCg00300 and AtCg00550 and AtCg00560 and AtCg00570 and AtCg00580 and AtCg00690 and AtCg00700) or (ATTaz_0_CG10250 and ATTaz_0_CG10360 and ATTaz_0_CG10850 and ATTaz_0_CG11000 and ATTaz_0_CG11200 and ATTaz_0_1G42060 and ATTaz_0_1G59500 and ATTaz_0_1G70150 and ATTaz_0_2G13910 and ATTaz_0_2G29660 and ATTaz_0_2G29860 and ATTaz_0_3G30370 and ATTaz_0_3G46400 and ATTaz_0_4G14310 and AtCg00070 and AtCg00080 and AtCg00220 and AtCg00300 and AtCg00550 and AtCg00560 and AtCg00570 and AtCg00580 and AtCg00690 and AtCg00700) or (ATTaz_0_CG10310 and ATTaz_0_CG10360 and ATTaz_0_CG10700 and ATTaz_0_CG11080 and ATTaz_0_CG11200 and ATTaz_0_1G42060 and ATTaz_0_1G59500 and ATTaz_0_1G70150 and ATTaz_0_2G13910 and ATTaz_0_2G29660 and ATTaz_0_2G29860 and ATTaz_0_3G30370 and ATTaz_0_3G46400 and ATTaz_0_4G14310 and AtCg00070 and AtCg00080 and AtCg00220 and AtCg00300 and AtCg00550 and AtCg00560 and AtCg00570 and AtCg00580 and AtCg00690 and AtCg00700) or (ATTaz_0_CG10250 and ATTaz_0_CG10360 and ATTaz_0_CG10700 and ATTaz_0_CG11080 and ATTaz_0_CG11200 and ATTaz_0_1G42060 and ATTaz_0_1G59500 and ATTaz_0_1G70150 and ATTaz_0_2G13910 and ATTaz_0_2G29660 and ATTaz_0_2G29860 and ATTaz_0_3G30370 and ATTaz_0_3G46400 and ATTaz_0_4G14310 and AtCg00070 and AtCg00080 and AtCg00220 and AtCg00300 and AtCg00550 and AtCg00560 and AtCg00570 and AtCg00580 and AtCg00690 and AtCg00700) or (ATTaz_0_CG10310 and ATTaz_0_CG10360 and ATTaz_0_CG10850 and ATTaz_0_CG10860 and ATTaz_0_CG11200 and ATTaz_0_1G42060 and ATTaz_0_1G59500 and ATTaz_0_1G70150 and ATTaz_0_2G13910 and ATTaz_0_2G29660 and ATTaz_0_2G29860 and ATTaz_0_3G30370 and ATTaz_0_3G46400 and ATTaz_0_4G14310 and AtCg00070 and AtCg00080 and AtCg00220 and AtCg00300 and AtCg00550 and AtCg00560 and AtCg00570 and AtCg00580 and AtCg00690 and AtCg00700) or (ATTaz_0_CG10310 and ATTaz_0_CG10360 and ATTaz_0_CG10710 and ATTaz_0_CG10990 and ATTaz_0_CG11200 and ATTaz_0_1G42060 and ATTaz_0_1G59500 and ATTaz_0_1G70150 and ATTaz_0_2G13910 and ATTaz_0_2G29660 and ATTaz_0_2G29860 and ATTaz_0_3G30370 and ATTaz_0_3G46400 and ATTaz_0_4G14310 and AtCg00070 and AtCg00080 and AtCg00220 and AtCg00300 and AtCg00550 and AtCg00560 and AtCg00570 and AtCg00580 and AtCg00690 and AtCg00700) or (ATTaz_0_CG10310 and ATTaz_0_CG10360 and ATTaz_0_CG10700 and ATTaz_0_CG11000 and ATTaz_0_CG11200 and ATTaz_0_1G42060 and ATTaz_0_1G59500 and ATTaz_0_1G70150 and ATTaz_0_2G13910 and ATTaz_0_2G29660 and ATTaz_0_2G29860 and ATTaz_0_3G30370 and ATTaz_0_3G46400 and ATTaz_0_4G14310 and AtCg00070 and AtCg00080 and AtCg00220 and AtCg00300 and AtCg00550 and AtCg00560 and AtCg00570 and AtCg00580 and AtCg00690 and AtCg00700) or (ATTaz_0_CG10250 and ATTaz_0_CG10360 and ATTaz_0_CG10850 and ATTaz_0_CG10860 and ATTaz_0_CG11200 and ATTaz_0_1G42060 and ATTaz_0_1G59500 and ATTaz_0_1G70150 and ATTaz_0_2G13910 and ATTaz_0_2G29660 and ATTaz_0_2G29860 and ATTaz_0_3G30370 and ATTaz_0_3G46400 and ATTaz_0_4G14310 and AtCg00070 and AtCg00080 and AtCg00220 and AtCg00300 and AtCg00550 and AtCg00560 and AtCg00570 and AtCg00580 and AtCg00690 and AtCg00700) or (ATTaz_0_CG10310 and ATTaz_0_CG10360 and ATTaz_0_CG10560 and ATTaz_0_CG11080 and ATTaz_0_CG11200 and ATTaz_0_1G42060 and ATTaz_0_1G59500 and ATTaz_0_1G70150 and ATTaz_0_2G13910 and ATTaz_0_2G29660 and ATTaz_0_2G29860 and ATTaz_0_3G30370 and ATTaz_0_3G46400 and ATTaz_0_4G14310 and AtCg00070 and AtCg00080 and AtCg00220 and AtCg00300 and AtCg00550 and AtCg00560 and AtCg00570 and AtCg00580 and AtCg00690 and AtCg00700) or (ATTaz_0_CG10250 and ATTaz_0_CG10360 and ATTaz_0_CG10710 and ATTaz_0_CG10990 and ATTaz_0_CG11200 and ATTaz_0_1G42060 and ATTaz_0_1G59500 and ATTaz_0_1G70150 and ATTaz_0_2G13910 and ATTaz_0_2G29660 and ATTaz_0_2G29860 and ATTaz_0_3G30370 and ATTaz_0_3G46400 and ATTaz_0_4G14310 and AtCg00070 and AtCg00080 and AtCg00220 and AtCg00300 and AtCg00550 and AtCg00560 and AtCg00570 and AtCg00580 and AtCg00690 and AtCg00700) or (ATTaz_0_CG10250 and ATTaz_0_CG10360 and ATTaz_0_CG10700 and ATTaz_0_CG11000 and ATTaz_0_CG11200 and ATTaz_0_1G42060 and ATTaz_0_1G59500 and ATTaz_0_1G70150 and ATTaz_0_2G13910 and ATTaz_0_2G29660 and ATTaz_0_2G29860 and ATTaz_0_3G30370 and ATTaz_0_3G46400 and ATTaz_0_4G14310 and AtCg00070 and AtCg00080 and AtCg00220 and AtCg00300 and AtCg00550 and AtCg00560 and AtCg00570 and AtCg00580 and AtCg00690 and AtCg00700) or (ATTaz_0_CG10250 and ATTaz_0_CG10360 and ATTaz_0_CG10560 and ATTaz_0_CG11080 and ATTaz_0_CG11200 and ATTaz_0_1G42060 and ATTaz_0_1G59500 and ATTaz_0_1G70150 and ATTaz_0_2G13910 and ATTaz_0_2G29660 and ATTaz_0_2G29860 and ATTaz_0_3G30370 and ATTaz_0_3G46400 and ATTaz_0_4G14310 and AtCg00070 and AtCg00080 and AtCg00220 and AtCg00300 and AtCg00550 and AtCg00560 and AtCg00570 and AtCg00580 and AtCg00690 and AtCg00700) or (ATTaz_0_CG10310 and ATTaz_0_CG10360 and ATTaz_0_CG10710 and ATTaz_0_CG10850 and ATTaz_0_CG11200 and ATTaz_0_1G42060 and ATTaz_0_1G59500 and ATTaz_0_1G70150 and ATTaz_0_2G13910 and ATTaz_0_2G29660 and ATTaz_0_2G29860 and ATTaz_0_3G30370 and ATTaz_0_3G46400 and ATTaz_0_4G14310 and AtCg00070 and AtCg00080 and AtCg00220 and AtCg00300 and AtCg00550 and AtCg00560 and AtCg00570 and AtCg00580 and AtCg00690 and AtCg00700) or (ATTaz_0_CG10310 and ATTaz_0_CG10360 and ATTaz_0_CG10700 and ATTaz_0_CG10860 and ATTaz_0_CG11200 and ATTaz_0_1G42060 and ATTaz_0_1G59500 and ATTaz_0_1G70150 and ATTaz_0_2G13910 and ATTaz_0_2G29660 and ATTaz_0_2G29860 and ATTaz_0_3G30370 and ATTaz_0_3G46400 and ATTaz_0_4G14310 and AtCg00070 and AtCg00080 and AtCg00220 and AtCg00300 and AtCg00550 and AtCg00560 and AtCg00570 and AtCg00580 and AtCg00690 and AtCg00700) or (ATTaz_0_CG10310 and ATTaz_0_CG10360 and ATTaz_0_CG10570 and ATTaz_0_CG10990 and ATTaz_0_CG11200 and ATTaz_0_1G42060 and ATTaz_0_1G59500 and ATTaz_0_1G70150 and ATTaz_0_2G13910 and ATTaz_0_2G29660 and ATTaz_0_2G29860 and ATTaz_0_3G30370 and ATTaz_0_3G46400 and ATTaz_0_4G14310 and AtCg00070 and AtCg00080 and AtCg00220 and AtCg00300 and AtCg00550 and AtCg00560 and AtCg00570 and AtCg00580 and AtCg00690 and AtCg00700) or (ATTaz_0_CG10310 and ATTaz_0_CG10360 and ATTaz_0_CG10560 and ATTaz_0_CG11000 and ATTaz_0_CG11200 and ATTaz_0_1G42060 and ATTaz_0_1G59500 and ATTaz_0_1G70150 and ATTaz_0_2G13910 and ATTaz_0_2G29660 and ATTaz_0_2G29860 and ATTaz_0_3G30370 and ATTaz_0_3G46400 and ATTaz_0_4G14310 and AtCg00070 and AtCg00080 and AtCg00220 and AtCg00300 and AtCg00550 and AtCg00560 and AtCg00570 and AtCg00580 and AtCg00690 and AtCg00700) or (ATTaz_0_CG10250 and ATTaz_0_CG10360 and ATTaz_0_CG10710 and ATTaz_0_CG10850 and ATTaz_0_CG11200 and ATTaz_0_1G42060 and ATTaz_0_1G59500 and ATTaz_0_1G70150 and ATTaz_0_2G13910 and ATTaz_0_2G29660 and ATTaz_0_2G29860 and ATTaz_0_3G30370 and ATTaz_0_3G46400 and ATTaz_0_4G14310 and AtCg00070 and AtCg00080 and AtCg00220 and AtCg00300 and AtCg00550 and AtCg00560 and AtCg00570 and AtCg00580 and AtCg00690 and AtCg00700) or (ATTaz_0_CG10250 and ATTaz_0_CG10360 and ATTaz_0_CG10700 and ATTaz_0_CG10860 and ATTaz_0_CG11200 and ATTaz_0_1G42060 and ATTaz_0_1G59500 and ATTaz_0_1G70150 and ATTaz_0_2G13910 and ATTaz_0_2G29660 and ATTaz_0_2G29860 and ATTaz_0_3G30370 and ATTaz_0_3G46400 and ATTaz_0_4G14310 and AtCg00070 and AtCg00080 and AtCg00220 and AtCg00300 and AtCg00550 and AtCg00560 and AtCg00570 and AtCg00580 and AtCg00690 and AtCg00700) or (ATTaz_0_CG10250 and ATTaz_0_CG10360 and ATTaz_0_CG10570 and ATTaz_0_CG10990 and ATTaz_0_CG11200 and ATTaz_0_1G42060 and ATTaz_0_1G59500 and ATTaz_0_1G70150 and ATTaz_0_2G13910 and ATTaz_0_2G29660 and ATTaz_0_2G29860 and ATTaz_0_3G30370 and ATTaz_0_3G46400 and ATTaz_0_4G14310 and AtCg00070 and AtCg00080 and AtCg00220 and AtCg00300 and AtCg00550 and AtCg00560 and AtCg00570 and AtCg00580 and AtCg00690 and AtCg00700) or (ATTaz_0_CG10250 and ATTaz_0_CG10360 and ATTaz_0_CG10560 and ATTaz_0_CG11000 and ATTaz_0_CG11200 and ATTaz_0_1G42060 and ATTaz_0_1G59500 and ATTaz_0_1G70150 and ATTaz_0_2G13910 and ATTaz_0_2G29660 and ATTaz_0_2G29860 and ATTaz_0_3G30370 and ATTaz_0_3G46400 and ATTaz_0_4G14310 and AtCg00070 and AtCg00080 and AtCg00220 and AtCg00300 and AtCg00550 and AtCg00560 and AtCg00570 and AtCg00580 and AtCg00690 and AtCg00700) or (ATTaz_0_CG10310 and ATTaz_0_CG10360 and ATTaz_0_CG10570 and ATTaz_0_CG10850 and ATTaz_0_CG11200 and ATTaz_0_1G42060 and ATTaz_0_1G59500 and ATTaz_0_1G70150 and ATTaz_0_2G13910 and ATTaz_0_2G29660 and ATTaz_0_2G29860 and ATTaz_0_3G30370 and ATTaz_0_3G46400 and ATTaz_0_4G14310 and AtCg00070 and AtCg00080 and AtCg00220 and AtCg00300 and AtCg00550 and AtCg00560 and AtCg00570 and AtCg00580 and AtCg00690 and AtCg00700) or (ATTaz_0_CG10310 and ATTaz_0_CG10360 and ATTaz_0_CG10560 and ATTaz_0_CG10860 and ATTaz_0_CG11200 and ATTaz_0_1G42060 and ATTaz_0_1G59500 and ATTaz_0_1G70150 and ATTaz_0_2G13910 and ATTaz_0_2G29660 and ATTaz_0_2G29860 and ATTaz_0_3G30370 and ATTaz_0_3G46400 and ATTaz_0_4G14310 and AtCg00070 and AtCg00080 and AtCg00220 and AtCg00300 and AtCg00550 and AtCg00560 and AtCg00570 and AtCg00580 and AtCg00690 and AtCg00700) or (ATTaz_0_CG10310 and ATTaz_0_CG10360 and ATTaz_0_CG10700 and ATTaz_0_CG10710 and ATTaz_0_CG11200 and ATTaz_0_1G42060 and ATTaz_0_1G59500 and ATTaz_0_1G70150 and ATTaz_0_2G13910 and ATTaz_0_2G29660 and ATTaz_0_2G29860 and ATTaz_0_3G30370 and ATTaz_0_3G46400 and ATTaz_0_4G14310 and AtCg00070 and AtCg00080 and AtCg00220 and AtCg00300 and AtCg00550 and AtCg00560 and AtCg00570 and AtCg00580 and AtCg00690 and AtCg00700) or (ATTaz_0_CG10250 and ATTaz_0_CG10360 and ATTaz_0_CG10570 and ATTaz_0_CG10850 and ATTaz_0_CG11200 and ATTaz_0_1G42060 and ATTaz_0_1G59500 and ATTaz_0_1G70150 and ATTaz_0_2G13910 and ATTaz_0_2G29660 and ATTaz_0_2G29860 and ATTaz_0_3G30370 and ATTaz_0_3G46400 and ATTaz_0_4G14310 and AtCg00070 and AtCg00080 and AtCg00220 and AtCg00300 and AtCg00550 and AtCg00560 and AtCg00570 and AtCg00580 and AtCg00690 and AtCg00700) or (ATTaz_0_CG10250 and ATTaz_0_CG10360 and ATTaz_0_CG10560 and ATTaz_0_CG10860 and ATTaz_0_CG11200 and ATTaz_0_1G42060 and ATTaz_0_1G59500 and ATTaz_0_1G70150 and ATTaz_0_2G13910 and ATTaz_0_2G29660 and ATTaz_0_2G29860 and ATTaz_0_3G30370 and ATTaz_0_3G46400 and ATTaz_0_4G14310 and AtCg00070 and AtCg00080 and AtCg00220 and AtCg00300 and AtCg00550 and AtCg00560 and AtCg00570 and AtCg00580 and AtCg00690 and AtCg00700) or (ATTaz_0_CG10250 and ATTaz_0_CG10360 and ATTaz_0_CG10700 and ATTaz_0_CG10710 and ATTaz_0_CG11200 and ATTaz_0_1G42060 and ATTaz_0_1G59500 and ATTaz_0_1G70150 and ATTaz_0_2G13910 and ATTaz_0_2G29660 and ATTaz_0_2G29860 and ATTaz_0_3G30370 and ATTaz_0_3G46400 and ATTaz_0_4G14310 and AtCg00070 and AtCg00080 and AtCg00220 and AtCg00300 and AtCg00550 and AtCg00560 and AtCg00570 and AtCg00580 and AtCg00690 and AtCg00700) or (ATTaz_0_CG10310 and ATTaz_0_CG10360 and ATTaz_0_CG10570 and ATTaz_0_CG10700 and ATTaz_0_CG11200 and ATTaz_0_1G42060 and ATTaz_0_1G59500 and ATTaz_0_1G70150 and ATTaz_0_2G13910 and ATTaz_0_2G29660 and ATTaz_0_2G29860 and ATTaz_0_3G30370 and ATTaz_0_3G46400 and ATTaz_0_4G14310 and AtCg00070 and AtCg00080 and AtCg00220 and AtCg00300 and AtCg00550 and AtCg00560 and AtCg00570 and AtCg00580 and AtCg00690 and AtCg00700) or (ATTaz_0_CG10310 and ATTaz_0_CG10360 and ATTaz_0_CG10560 and ATTaz_0_CG10710 and ATTaz_0_CG11200 and ATTaz_0_1G42060 and ATTaz_0_1G59500 and ATTaz_0_1G70150 and ATTaz_0_2G13910 and ATTaz_0_2G29660 and ATTaz_0_2G29860 and ATTaz_0_3G30370 and ATTaz_0_3G46400 and ATTaz_0_4G14310 and AtCg00070 and AtCg00080 and AtCg00220 and AtCg00300 and AtCg00550 and AtCg00560 and AtCg00570 and AtCg00580 and AtCg00690 and AtCg00700) or (ATTaz_0_CG10250 and ATTaz_0_CG10360 and ATTaz_0_CG10570 and ATTaz_0_CG10700 and ATTaz_0_CG11200 and ATTaz_0_1G42060 and ATTaz_0_1G59500 and ATTaz_0_1G70150 and ATTaz_0_2G13910 and ATTaz_0_2G29660 and ATTaz_0_2G29860 and ATTaz_0_3G30370 and ATTaz_0_3G46400 and ATTaz_0_4G14310 and AtCg00070 and AtCg00080 and AtCg00220 and AtCg00300 and AtCg00550 and AtCg00560 and AtCg00570 and AtCg00580 and AtCg00690 and AtCg00700) or (ATTaz_0_CG10250 and ATTaz_0_CG10360 and ATTaz_0_CG10560 and ATTaz_0_CG10710 and ATTaz_0_CG11200 and ATTaz_0_1G42060 and ATTaz_0_1G59500 and ATTaz_0_1G70150 and ATTaz_0_2G13910 and ATTaz_0_2G29660 and ATTaz_0_2G29860 and ATTaz_0_3G30370 and ATTaz_0_3G46400 and ATTaz_0_4G14310 and AtCg00070 and AtCg00080 and AtCg00220 and AtCg00300 and AtCg00550 and AtCg00560 and AtCg00570 and AtCg00580 and AtCg00690 and AtCg00700) or (ATTaz_0_CG10310 and ATTaz_0_CG10360 and ATTaz_0_CG10560 and ATTaz_0_CG10570 and ATTaz_0_CG11200 and ATTaz_0_1G42060 and ATTaz_0_1G59500 and ATTaz_0_1G70150 and ATTaz_0_2G13910 and ATTaz_0_2G29660 and ATTaz_0_2G29860 and ATTaz_0_3G30370 and ATTaz_0_3G46400 and ATTaz_0_4G14310 and AtCg00070 and AtCg00080 and AtCg00220 and AtCg00300 and AtCg00550 and AtCg00560 and AtCg00570 and AtCg00580 and AtCg00690 and AtCg00700) or (ATTaz_0_CG10250 and ATTaz_0_CG10360 and ATTaz_0_CG10560 and ATTaz_0_CG10570 and ATTaz_0_CG11200 and ATTaz_0_1G42060 and ATTaz_0_1G59500 and ATTaz_0_1G70150 and ATTaz_0_2G13910 and ATTaz_0_2G29660 and ATTaz_0_2G29860 and ATTaz_0_3G30370 and ATTaz_0_3G46400 and ATTaz_0_4G14310 and AtCg00070 and AtCg00080 and AtCg00220 and AtCg00300 and AtCg00550 and AtCg00560 and AtCg00570 and AtCg00580 and AtCg00690 and AtCg00700) or (ATTaz_0_CG10190 and ATTaz_0_CG10310 and ATTaz_0_CG10360 and ATTaz_0_CG10990 and ATTaz_0_CG11080 and ATTaz_0_1G42060 and ATTaz_0_1G59500 and ATTaz_0_1G70150 and ATTaz_0_2G13910 and ATTaz_0_2G29660 and ATTaz_0_2G29860 and ATTaz_0_3G30370 and ATTaz_0_3G46400 and ATTaz_0_4G14310 and AtCg00070 and AtCg00080 and AtCg00220 and AtCg00300 and AtCg00550 and AtCg00560 and AtCg00570 and AtCg00580 and AtCg00690 and AtCg00700) or (ATTaz_0_CG10190 and ATTaz_0_CG10250 and ATTaz_0_CG10360 and ATTaz_0_CG10990 and ATTaz_0_CG11080 and ATTaz_0_1G42060 and ATTaz_0_1G59500 and ATTaz_0_1G70150 and ATTaz_0_2G13910 and ATTaz_0_2G29660 and ATTaz_0_2G29860 and ATTaz_0_3G30370 and ATTaz_0_3G46400 and ATTaz_0_4G14310 and AtCg00070 and AtCg00080 and AtCg00220 and AtCg00300 and AtCg00550 and AtCg00560 and AtCg00570 and AtCg00580 and AtCg00690 and AtCg00700) or (ATTaz_0_CG10190 and ATTaz_0_CG10310 and ATTaz_0_CG10360 and ATTaz_0_CG10990 and ATTaz_0_CG11000 and ATTaz_0_1G42060 and ATTaz_0_1G59500 and ATTaz_0_1G70150 and ATTaz_0_2G13910 and ATTaz_0_2G29660 and ATTaz_0_2G29860 and ATTaz_0_3G30370 and ATTaz_0_3G46400 and ATTaz_0_4G14310 and AtCg00070 and AtCg00080 and AtCg00220 and AtCg00300 and AtCg00550 and AtCg00560 and AtCg00570 and AtCg00580 and AtCg00690 and AtCg00700) or (ATTaz_0_CG10110 and ATTaz_0_CG10310 and ATTaz_0_CG10360 and ATTaz_0_CG10990 and ATTaz_0_CG11080 and ATTaz_0_1G42060 and ATTaz_0_1G59500 and ATTaz_0_1G70150 and ATTaz_0_2G13910 and ATTaz_0_2G29660 and ATTaz_0_2G29860 and ATTaz_0_3G30370 and ATTaz_0_3G46400 and ATTaz_0_4G14310 and AtCg00070 and AtCg00080 and AtCg00220 and AtCg00300 and AtCg00550 and AtCg00560 and AtCg00570 and AtCg00580 and AtCg00690 and AtCg00700) or (ATTaz_0_CG10190 and ATTaz_0_CG10310 and ATTaz_0_CG10360 and ATTaz_0_CG10850 and ATTaz_0_CG11080 and ATTaz_0_1G42060 and ATTaz_0_1G59500 and ATTaz_0_1G70150 and ATTaz_0_2G13910 and ATTaz_0_2G29660 and ATTaz_0_2G29860 and ATTaz_0_3G30370 and ATTaz_0_3G46400 and ATTaz_0_4G14310 and AtCg00070 and AtCg00080 and AtCg00220 and AtCg00300 and AtCg00550 and AtCg00560 and AtCg00570 and AtCg00580 and AtCg00690 and AtCg00700) or (ATTaz_0_CG10190 and ATTaz_0_CG10250 and ATTaz_0_CG10360 and ATTaz_0_CG10990 and ATTaz_0_CG11000 and ATTaz_0_1G42060 and ATTaz_0_1G59500 and ATTaz_0_1G70150 and ATTaz_0_2G13910 and ATTaz_0_2G29660 and ATTaz_0_2G29860 and ATTaz_0_3G30370 and ATTaz_0_3G46400 and ATTaz_0_4G14310 and AtCg00070 and AtCg00080 and AtCg00220 and AtCg00300 and AtCg00550 and AtCg00560 and AtCg00570 and AtCg00580 and AtCg00690 and AtCg00700) or (ATTaz_0_CG10110 and ATTaz_0_CG10250 and ATTaz_0_CG10360 and ATTaz_0_CG10990 and ATTaz_0_CG11080 and ATTaz_0_1G42060 and ATTaz_0_1G59500 and ATTaz_0_1G70150 and ATTaz_0_2G13910 and ATTaz_0_2G29660 and ATTaz_0_2G29860 and ATTaz_0_3G30370 and ATTaz_0_3G46400 and ATTaz_0_4G14310 and AtCg00070 and AtCg00080 and AtCg00220 and AtCg00300 and AtCg00550 and AtCg00560 and AtCg00570 and AtCg00580 and AtCg00690 and AtCg00700) or (ATTaz_0_CG10050 and ATTaz_0_CG10310 and ATTaz_0_CG10360 and ATTaz_0_CG10990 and ATTaz_0_CG11080 and ATTaz_0_1G42060 and ATTaz_0_1G59500 and ATTaz_0_1G70150 and ATTaz_0_2G13910 and ATTaz_0_2G29660 and ATTaz_0_2G29860 and ATTaz_0_3G30370 and ATTaz_0_3G46400 and ATTaz_0_4G14310 and AtCg00070 and AtCg00080 and AtCg00220 and AtCg00300 and AtCg00550 and AtCg00560 and AtCg00570 and AtCg00580 and AtCg00690 and AtCg00700) or (ATTaz_0_CG10110 and ATTaz_0_CG10310 and ATTaz_0_CG10360 and ATTaz_0_CG10990 and ATTaz_0_CG11000 and ATTaz_0_1G42060 and ATTaz_0_1G59500 and ATTaz_0_1G70150 and ATTaz_0_2G13910 and ATTaz_0_2G29660 and ATTaz_0_2G29860 and ATTaz_0_3G30370 and ATTaz_0_3G46400 and ATTaz_0_4G14310 and AtCg00070 and AtCg00080 and AtCg00220 and AtCg00300 and AtCg00550 and AtCg00560 and AtCg00570 and AtCg00580 and AtCg00690 and AtCg00700) or (ATTaz_0_CG10190 and ATTaz_0_CG10250 and ATTaz_0_CG10360 and ATTaz_0_CG10850 and ATTaz_0_CG11080 and ATTaz_0_1G42060 and ATTaz_0_1G59500 and ATTaz_0_1G70150 and ATTaz_0_2G13910 and ATTaz_0_2G29660 and ATTaz_0_2G29860 and ATTaz_0_3G30370 and ATTaz_0_3G46400 and ATTaz_0_4G14310 and AtCg00070 and AtCg00080 and AtCg00220 and AtCg00300 and AtCg00550 and AtCg00560 and AtCg00570 and AtCg00580 and AtCg00690 and AtCg00700) or (ATTaz_0_CG10050 and ATTaz_0_CG10250 and ATTaz_0_CG10360 and ATTaz_0_CG10990 and ATTaz_0_CG11080 and ATTaz_0_1G42060 and ATTaz_0_1G59500 and ATTaz_0_1G70150 and ATTaz_0_2G13910 and ATTaz_0_2G29660 and ATTaz_0_2G29860 and ATTaz_0_3G30370 and ATTaz_0_3G46400 and ATTaz_0_4G14310 and AtCg00070 and AtCg00080 and AtCg00220 and AtCg00300 and AtCg00550 and AtCg00560 and AtCg00570 and AtCg00580 and AtCg00690 and AtCg00700) or (ATTaz_0_CG10190 and ATTaz_0_CG10310 and ATTaz_0_CG10360 and ATTaz_0_CG10860 and ATTaz_0_CG10990 and ATTaz_0_1G42060 and ATTaz_0_1G59500 and ATTaz_0_1G70150 and ATTaz_0_2G13910 and ATTaz_0_2G29660 and ATTaz_0_2G29860 and ATTaz_0_3G30370 and ATTaz_0_3G46400 and ATTaz_0_4G14310 and AtCg00070 and AtCg00080 and AtCg00220 and AtCg00300 and AtCg00550 and AtCg00560 and AtCg00570 and AtCg00580 and AtCg00690 and AtCg00700) or (ATTaz_0_CG10190 and ATTaz_0_CG10310 and ATTaz_0_CG10360 and ATTaz_0_CG10850 and ATTaz_0_CG11000 and ATTaz_0_1G42060 and ATTaz_0_1G59500 and ATTaz_0_1G70150 and ATTaz_0_2G13910 and ATTaz_0_2G29660 and ATTaz_0_2G29860 and ATTaz_0_3G30370 and ATTaz_0_3G46400 and ATTaz_0_4G14310 and AtCg00070 and AtCg00080 and AtCg00220 and AtCg00300 and AtCg00550 and AtCg00560 and AtCg00570 and AtCg00580 and AtCg00690 and AtCg00700) or (ATTaz_0_CG10110 and ATTaz_0_CG10310 and ATTaz_0_CG10360 and ATTaz_0_CG10850 and ATTaz_0_CG11080 and ATTaz_0_1G42060 and ATTaz_0_1G59500 and ATTaz_0_1G70150 and ATTaz_0_2G13910 and ATTaz_0_2G29660 and ATTaz_0_2G29860 and ATTaz_0_3G30370 and ATTaz_0_3G46400 and ATTaz_0_4G14310 and AtCg00070 and AtCg00080 and AtCg00220 and AtCg00300 and AtCg00550 and AtCg00560 and AtCg00570 and AtCg00580 and AtCg00690 and AtCg00700) or (ATTaz_0_CG10110 and ATTaz_0_CG10250 and ATTaz_0_CG10360 and ATTaz_0_CG10990 and ATTaz_0_CG11000 and ATTaz_0_1G42060 and ATTaz_0_1G59500 and ATTaz_0_1G70150 and ATTaz_0_2G13910 and ATTaz_0_2G29660 and ATTaz_0_2G29860 and ATTaz_0_3G30370 and ATTaz_0_3G46400 and ATTaz_0_4G14310 and AtCg00070 and AtCg00080 and AtCg00220 and AtCg00300 and AtCg00550 and AtCg00560 and AtCg00570 and AtCg00580 and AtCg00690 and AtCg00700) or (ATTaz_0_CG10050 and